Cardiolipin Biosynthesis CL(i-12:0/a-15:0/i-12:0/a-15:0) (SMP0049877, PW050785)

Organism: Homo sapiens
Category: Disease

Description
Cardiolipin (CL) is an important component of the inner mitochondrial membrane where it constitutes about 20% of the total lipid composition. It is essential for the optimal function of numerous enzymes that are involved in mitochondrial energy metabolism. (Wikipedia) Cardiolipin biosynthesis occurs mainly in the mitochondria, but there also exists an alternative synthesis route for CDP-diacylglycerol that takes place in the endoplasmic reticulum. This second route may supplement this pathway. All membrane-localized enzymes are coloured dark green in the image. First, dihydroxyacetone phosphate (or glycerone phosphate) from glycolysis is used by the cytosolic enzyme glycerol-3-phosphate dehydrogenase [NAD(+)] to synthesize sn-glycerol 3-phosphate. Second, the mitochondrial outer membrane enzyme glycerol-3-phosphate acyltransferase esterifies an acyl-group to the sn-1 position of sn-glycerol 3-phosphate to form 1-acyl-sn-glycerol 3-phosphate (lysophosphatidic acid or LPA). Third, the enzyme 1-acyl-sn-glycerol-3-phosphate acyltransferase converts LPA into phosphatidic acid (PA or 1,2-diacyl-sn-glycerol 3-phosphate) by esterifying an acyl-group to the sn-2 position of the glycerol backbone. PA is then transferred to the inner mitochondrial membrane to continue cardiolipin synthesis. Fourth, magnesium-dependent phosphatidate cytidylyltransferase catalyzes the conversion of PA into CDP-diacylglycerol. Fifth, CDP-diacylglycerol--glycerol-3-phosphate 3-phosphatidyltransferase synthesizes phosphatidylglycerophosphate (PGP). Sixth, phosphatidylglycerophosphatase and protein-tyrosine phosphatase dephosphorylates PGP to form phosphatidylglycerol (PG). Last, cardiolipin synthase catalyzes the synthesis of cardiolipin by transferring a phosphatidyl group from a second CDP-diacylglycerol to PG. It requires a divalent metal cation cofactor. Newly synthesized cardiolipins undergo remodeling, a process carried out by the enzyme tafazzin. A mutated tafazzin gene disrupts this post-synthetic remodeling and causes Barth syndrome (BTHS), an X-linked human disease (PMID: 16973164). BTHS patients seem to lack acyl specificity and consequently, many potential cardiolipin species can exist (PMID: 16226238).

Steps
1. NADH + Dihydroxyacetone phosphate + Hydrogen Ion => NAD + Glycerol 3-phosphate; catalysed by Glycerol-3-phosphate dehydrogenase [NAD(+)], cytoplasmic (GPD1)
2. Isododecanoyl-CoA + Glycerol 3-phosphate => Coenzyme A + LPA(i-12:0/0:0); catalysed by Glycerol-3-phosphate acyltransferase 1, mitochondrial (GPAM)
3. LPA(i-12:0/0:0) + Anteisopentadecanoyl-CoA => Coenzyme A + PA(i-12:0/a-15:0); catalysed by 1-acyl-sn-glycerol-3-phosphate acyltransferase epsilon (AGPAT5)
4. Cytidine triphosphate + PA(i-12:0/a-15:0) => CDP-DG(i-12:0/a-15:0) + Pyrophosphate; catalysed by Phosphatidate cytidylyltransferase 2 (CDS2); EC 2.7.7.41
5. CDP-DG(i-12:0/a-15:0) + Glycerol 3-phosphate => Cytidine monophosphate + PGP(i-12:0/a-15:0); catalysed by CDP-diacylglycerol--glycerol-3-phosphate 3-phosphatidyltransferase, mitochondrial (PGS1); EC 2.7.8.5
6. Water + PGP(i-12:0/a-15:0) => PG(i-12:0/a-15:0) + Phosphate; catalysed by Phosphatidylglycerophosphatase and protein-tyrosine phosphatase 1 (PTPMT1)
7. CDP-DG(i-12:0/a-15:0) + PG(i-12:0/a-15:0) => Cytidine monophosphate + CL(i-12:0/a-15:0/i-12:0/a-15:0); catalysed by Cardiolipin synthase (CRLS1)

Linked pathways
Glycolysis via Dihydroxyacetone phosphate

Proteins
Phosphatidate cytidylyltransferase 2 (CDS2, O95674); Cardiolipin synthase (CRLS1, Q9UJA2); CDP-diacylglycerol--glycerol-3-phosphate 3-phosphatidyltransferase, mitochondrial (PGS1, Q32NB8); Glycerol-3-phosphate acyltransferase 1, mitochondrial (GPAM, Q9HCL2); Glycerol-3-phosphate dehydrogenase [NAD(+)], cytoplasmic (GPD1, P21695); Phosphatidylglycerophosphatase and protein-tyrosine phosphatase 1 (PTPMT1, Q8WUK0); 1-acyl-sn-glycerol-3-phosphate acyltransferase epsilon (AGPAT5, Q9NUQ2)

Metabolites
Anteisopentadecanoyl-CoA; CDP-DG(i-12:0/a-15:0); CL(i-12:0/a-15:0/i-12:0/a-15:0); Coenzyme A; Cytidine monophosphate; Cytidine triphosphate; Dihydroxyacetone phosphate; Glycerol 3-phosphate; Hydrogen Ion; Isododecanoyl-CoA; LPA(i-12:0/0:0); NAD; NADH; PA(i-12:0/a-15:0); PG(i-12:0/a-15:0); PGP(i-12:0/a-15:0); Phosphate; Pyrophosphate; Water

References
PMID 16678169, PMID 21173190, PMID 22409430, PMID 18238778, PMID 16460752, PMID 24549054, PMID 7772607, PMID 14702039, PMID 17974005